# De Novo Triacylglycerol Biosynthesis TG(i-19:0/i-21:0/a-17:0) (SMP0107254, PW108295)

Organism: Rattus norvegicus
Category: Metabolic

## Summary
A triglyceride (TG, triacylglycerol, TAG, or triacylglyceride) is an ester derived from glycerol and three fatty acids. Triglycerides are the main constituents of body fat in humans and other animals, as well as vegetable fat. They are also present in the blood to enable the bidirectional transference of adipose fat and blood glucose from the liver, and are a major component of human skin oils (Wikipedia). De novo biosynthesis of triglycerides is also known as the phosphatidic acid pathway, and it is mainly associated with the liver and adipose tissue. All membrane-localized enzymes are coloured dark green in the image. First, dihydroxyacetone phosphate (or glycerone phosphate) from glycolysis is used by the cytosolic enzyme glycerol-3-phosphate dehydrogenase [NAD(+)] to synthesize sn-glycerol 3-phosphate. Second, the mitochondrial outer membrane enzyme glycerol-3-phosphate acyltransferase esterifies an acyl-group to the sn-1 position of sn-glycerol 3-phosphate to form 1-acyl-sn-glycerol 3-phosphate (lysophosphatidic acid or LPA). The next three steps are localized to the endoplasmic reticulum membrane. The enzyme 1-acyl-sn-glycerol-3-phosphate acyltransferase converts LPA into phosphatidic acid (1,2-diacyl-sn-glycerol 3-phosphate) by esterifying an acyl-group to the sn-2 position of the glycerol backbone. Next, magnesium-dependent phosphatidate phosphatase catalyzes the conversion of phosphatidic acid into diacylglycerol. Last, the enzyme diacylglycerol O-acyltransferase synthesizes triacylglycerol from diacylglycerol and a fatty acyl-CoA.

## Steps
1. NADH + Dihydroxyacetone phosphate + Hydrogen Ion => NAD + Glycerol 3-phosphate; catalyst: Glycerol-3-phosphate dehydrogenase [NAD(+)], cytoplasmic (Gpd1l)
2. Isononadecanoyl-CoA + Glycerol 3-phosphate => Coenzyme A + LPA(i-19:0/0:0); catalyst: Glycerol-3-phosphate acyltransferase 2, mitochondrial (Gpat2)
3. Transport: LPA(i-19:0/0:0) [Mitochondrial Outer Membrane] => LPA(i-19:0/0:0) [Endoplasmic Reticulum Membrane]
4. LPA(i-19:0/0:0) + Isoheneicosanoyl-CoA => Coenzyme A + PA(i-19:0/i-21:0); catalyst: 1-acylglycerol-3-phosphate O-acyltransferase 1
5. PA(i-19:0/i-21:0) + Water => DG(i-19:0/i-21:0/0:0) + Phosphate; catalyst: Lipin 2
6. DG(i-19:0/i-21:0/0:0) + Anteisoheptadecanoyl-CoA => Coenzyme A + TG(i-19:0/i-21:0/a-17:0); catalyst: Diacylglycerol O-acyltransferase (Dgat1)

## Linked pathways
Glycolysis via Dihydroxyacetone phosphate

## Proteins
Glycerol-3-phosphate dehydrogenase [NAD(+)] (Gpd1l, D3ZAP9); Glycerol-3-phosphate acyltransferase 2, mitochondrial (Gpat2, D3ZI76); 1-acylglycerol-3-phosphate O-acyltransferase 1; Lipin 2; Diacylglycerol O-acyltransferase 1 (Dgat1, Q9ERM3)

## Metabolites
Anteisoheptadecanoyl-CoA; Coenzyme A; DG(i-19:0/i-21:0/0:0); Dihydroxyacetone phosphate; Glycerol 3-phosphate; Hydrogen Ion; Isoheneicosanoyl-CoA; Isononadecanoyl-CoA; LPA(i-19:0/0:0); NAD; NADH; PA(i-19:0/i-21:0); Phosphate; TG(i-19:0/i-21:0/a-17:0); Water